One subsystem of AGORA2 Streptococcus agalactiae CCUG 37430, a genome-scale metabolic model of Streptococcus agalactiae CCUG 37430, version 2.01: 16 reactions and 18 genes.

- 3,4-Dihydroxypyridine + O-Acetyl-L-serine ⇌ 3-(3,4-Dihydroxypyridin-1-yl)-L-alanine + Acetate + 2 H+ in the cytosol. O3-Acetyl-L-serine acetate-lyase (adding 3,4-dihydroxypyridin-1-yl), encoded by WP_000262516.1 or SAG0058_RS111095.
- L-aspartate + ATP → 4-Phospho-L-aspartate + ADP in the cytosol. aspartate kinase, irreversible, encoded by 1154810.3.88.peg.
- L-Aspartate 4-semialdehyde + NADP+ + phosphate ⇌ 4-Phospho-L-aspartate + H+ + NADPH in the cytosol. aspartate-semialdehyde dehydrogenase (EC 1.2.1.11), encoded by 1154810.3.1960_2.peg.
- Choline + NAD+ → betaine aldehyde + H+ + NADH in the cytosol. choline dehydrogenase (EC 1.1.1.-, 1.1.1.1), encoded by SAG0058_RS118760 or SAG0058_RS118755 or SAG0058_RS120630 or QOR44_RS07990 [WP_001200719.1].
- S-Aminomethyldihydrolipoylprotein + 5,6,7,8-Tetrahydrofolate → Dihydrolipolprotein + 5,10-Methylenetetrahydrofolate + Ammonium in the cytosol. glycine cleavage complex (EC 2.1.2.10), encoded by SAG0058_RS118630 or WP_000686114.1.
- L-serine + 5,6,7,8-Tetrahydrofolate ⇌ Glycine + H2O + 5,10-Methylenetetrahydrofolate in the cytosol. Glycine Hydroxymethyltransferase, Reversible (EC 2.1.2.1), encoded by 1154810.3.1979.peg.
- L-threonine ⇌ Acetaldehyde + Glycine in the cytosol. Threonine Aldolase (EC 4.1.2.5), encoded by 1154810.3.588.peg.
- H+ + 3-hydroxypyruvate + NADH ⇌ D-glycerate + NAD+ in the cytosol. glycerate dehydrogenase (EC 1.1.1.29), encoded by SAG0058_RS116340 or SAG0058_RS116340 or SAG0058_RS116340.
- H+ + 3-hydroxypyruvate + NADPH ⇌ D-glycerate + NADP+ in the cytosol. Glycerate dehydrogenase (NADP) (EC 1.1.1.79, 1.1.1.81), encoded by SAG0058_RS116340 or SAG0058_RS116340.
- L-homoserine + NAD+ ⇌ L-Aspartate 4-semialdehyde + H+ + NADH in the cytosol. homoserine dehydrogenase (NADH) (EC 1.1.1.3), encoded by 1154810.3.2024.peg.
- L-homoserine + NADP+ ⇌ L-Aspartate 4-semialdehyde + H+ + NADPH in the cytosol. homoserine dehydrogenase (NADPH) (EC 1.1.1.3), encoded by 1154810.3.2024.peg.
- ATP + L-homoserine → ADP + H+ + O-phosphonato-L-homoserine(2-) in the cytosol. homoserine kinase (EC 2.7.1.39), encoded by 1154810.3.2023_6.peg.
- H2O + O-phosphonato-L-homoserine(2-) → phosphate + L-threonine in the cytosol. Threonine Synthase (EC 4.2.3.1), encoded by 1154810.3.470.peg.
- L-threonine → 2-Oxobutanoate + Ammonium in the cytosol. L-Threonine Deaminase (EC 4.3.1.19), no gene assigned.
- 3-phosphonatooxypyruvate(3-) + L-glutamate → 2-Oxoglutarate + O-Phospho-L-serine in the cytosol. Phosphoserine Transaminase (EC 2.6.1.52), encoded by 1154810.3.752_2.peg.
- H2O + O-Phospho-L-serine → phosphate + L-serine in the cytosol. Phosphoserine Phosphatase (L-Serine) (EC 3.1.3.3), encoded by 1154810.3.1801_4.peg.

Genes: WP_000262516.1, SAG0058_RS111095, 1154810.3.1960_2.peg, 1154810.3.88.peg, SAG0058_RS118760, SAG0058_RS118755, SAG0058_RS120630, QOR44_RS07990, SAG0058_RS118630, WP_000686114.1, 1154810.3.1979.peg, SAG0058_RS116340, 1154810.3.2024.peg, 1154810.3.2023_6.peg, 1154810.3.752_2.peg, 1154810.3.1801_4.peg, 1154810.3.588.peg, 1154810.3.470.peg

Subsystem: Glycine, serine, alanine, and threonine metabolism